Cardiolipin Biosynthesis CL(10:0/i-18:0/a-21:0/i-22:0) (SMP0605594)

Organism: Rattus norvegicus
Category: Metabolite Pathway / Metabolic
Propagated by homology from SMP0182138

Summary
Cardiolipin (CL) is an important component of the inner mitochondrial membrane where it constitutes about 20% of the total lipid composition. It is essential for the optimal function of numerous enzymes that are involved in mitochondrial energy metabolism (Wikipedia). Cardiolipin biosynthesis occurs mainly in the mitochondria, but there also exists an alternative synthesis route for CDP-diacylglycerol that takes place in the endoplasmic reticulum. This second route may supplement this pathway. All membrane-localized enzymes are coloured dark green in the image. First, dihydroxyacetone phosphate (or glycerone phosphate) from glycolysis is used by the cytosolic enzyme glycerol-3-phosphate dehydrogenase [NAD(+)] to synthesize sn-glycerol 3-phosphate. Second, the mitochondrial outer membrane enzyme glycerol-3-phosphate acyltransferase esterifies an acyl-group to the sn-1 position of sn-glycerol 3-phosphate to form 1-acyl-sn-glycerol 3-phosphate (lysophosphatidic acid or LPA). Third, the enzyme 1-acyl-sn-glycerol-3-phosphate acyltransferase converts LPA into phosphatidic acid (PA or 1,2-diacyl-sn-glycerol 3-phosphate) by esterifying an acyl-group to the sn-2 position of the glycerol backbone. PA is then transferred to the inner mitochondrial membrane to continue cardiolipin synthesis. Fourth, magnesium-dependent phosphatidate cytidylyltransferase catalyzes the conversion of PA into CDP-diacylglycerol. Fifth, CDP-diacylglycerol--glycerol-3-phosphate 3-phosphatidyltransferase synthesizes phosphatidylglycerophosphate (PGP). Sixth, phosphatidylglycerophosphatase and protein-tyrosine phosphatase dephosphorylates PGP to form phosphatidylglycerol (PG). Last, cardiolipin synthase catalyzes the synthesis of cardiolipin by transferring a phosphatidyl group from a second CDP-diacylglycerol to PG. It requires a divalent metal cation cofactor.

References
PMID 15057822, PMID 22673903, PMID 15489334, PMID 15632090